Tryptophan, tyrosine, phenylalanine metabolism in an organism or community that the file does not name
Subsystem of Model Exported from COBRA Toolbox (SystemsBioinformatics/ecmtool), a genome-scale metabolic model of an organism or community that the file does not name. It holds 21 reactions and 28 genes.

- NAD + Pretyrosine → NADH + CO2 + L-Tyrosine in the cytosol_0. L-arogenate oxioreductase (EC 1.3.1.43), encoded by RL_RS22365. Insertions cause growth defects on minimal media according to Wheatley et al. 2017
- 2-Oxoglutarate + L-Tyrosine ⇌ L-Glutamate + p-hydroxyphenylpyruvate in the cytosol_0. Tyrosine transaminase (EC 2.6.1.57), encoded by RL_RS17735 or RL_RS10875 or RL_RS23045 or RL_RS27700 or RL_RS16075 or RL_RS29230 or RL_RS23840 or RL_RS07695 or RL_RS22370. AatA1 and HisC1 detected in bacteroid proteome; insertions in RL_RS17735, RL_RS10875 and RL_RS22370 cause growth defects on minimal media according to Wheatley et al. 2017
- 2-Oxoglutarate + L-Phenylalanine ⇌ L-Glutamate + Phenylpyruvate in the cytosol_0. Phenylalanine transaminase (EC 2.6.1.57), encoded by RL_RS22370. HisC1 detected in bacteroid proteome; insertions cause growth defects on minimal media according to Wheatley et al. 2017; RL_RS07695 and RL_RS23840 also annotated with this function, but only disruption of RL_RS22370 seems to be detrimental according to g
- 2-Oxoglutarate + Pretyrosine ⇌ L-Glutamate + Prephenate in the cytosol_0. Prephenate transaminase (EC 2.6.1.79), encoded by RL_RS17735 or RL_RS10875 or RL_RS23045 or RL_RS27700 or RL_RS29230 or RL_RS23840 or RL_RS07695 or RL_RS22370. RL_RS17735 and RL_RS22370 detected in bacteroid proteome; insertions in RL_RS17735, RL_RS22370 and RL_RS10875 cause growth defects on minimal media according to Wheatley et al. 2017
- H+ + Prephenate → H2O + CO2 + Phenylpyruvate in the cytosol_0. Prephenate dehydratase (EC 4.2.1.51), encoded by RL_RS00750. Protein detected in bacteroid proteome; gene essential for growth on minimal media according to Wheatley et al. 2017
- NADP + Prephenate → NADPH + CO2 + p-hydroxyphenylpyruvate in the cytosol_0. Prephenate dehydrogenase (EC 1.3.1.13), encoded by RL_RS22365. TyrC detected in bacteroid proteome; insertions cause growth defects on minimal media according to Wheatley et al. 2017
- H+ + Pretyrosine → H2O + CO2 + L-Phenylalanine in the cytosol_0. L-Arogenate hydro-lyase (decarboxylating) (EC 4.2.1.51), encoded by RL_RS00750. Protein detected in bacteroid proteome; gene essential for growth on minimal media according to Wheatley et al. 2017
- O2 + L-Phenylalanine + 2 H+ → H2O + L-Tyrosine in the cytosol_0. phenylalanine 4-monooxygenase (EC 1.14.16.1), encoded by RL_RS09685. phhA gene 4-fold up-regulated in bacteroid transcriptome; cofactor tetrahydrobiopterin excluded from reaction formula
- H2O + Phosphoenolpyruvate + D-Erythrose4-phosphate → Phosphate + DAHP in the cytosol_0. DAHP synthetase (EC 2.5.1.54), encoded by RL_RS13905 or RL_RS13870. Both identified in bacteroid proteome
- DAHP → Phosphate + 5-Dehydroquinate in the cytosol_0. 3-dehydroquinate synthase (EC 4.2.3.4), encoded by RL_RS22445. AroB identified in bacteroid proteome; essential gene for growth on minimal media according to Wheatley et al. 2017
- 5-Dehydroquinate → H2O + 3-Dehydroshikimate in the cytosol_0. 3-dehydroquinate dehydratase (EC 4.2.1.10), encoded by RL_RS10845. Identified in bacteroid proteome; essential gene for growth on minimal media according to Wheatley et al. 2017
- NADP + Shikimate ⇌ NADPH + H+ + 3-Dehydroshikimate in the cytosol_0. Shikimate 5-dehydrogenase (EC 1.1.1.25), encoded by RL_RS00015. Insertions in aroE cause growth defects on minimal media according to Wheatley et al. 2017
- ATP + Shikimate ⇌ ADP + H+ + 3-phosphoshikimate in the cytosol_0. Shikimate kinase (EC 2.7.1.71), encoded by RL_RS22450. aroK essential for growth on minimal media according to Wheatley et al. 2017
- Phosphoenolpyruvate + 3-phosphoshikimate ⇌ Phosphate + 5-O--1-Carboxyvinyl-3-phosphoshikimate in the cytosol_0. 3-phosphoshikimate 1-carboxyvinyltransferase (EC 2.5.1.19), encoded by RL_RS00575 and RL_RS04925. AroA2 identified in bacteroid proteome; insertions in both genes cause growth defects on minimal media according to Wheatley et al. 2017
- 5-O--1-Carboxyvinyl-3-phosphoshikimate → Phosphate + Chorismate in the cytosol_0. Chorismate synthase (EC 4.2.3.5), encoded by RL_RS05235. AroC identified in bacteroid proteome; insertions cause growth defects on minimal media according to Wheatley et al. 2017
- NH3 + Chorismate → H2O + Pyruvate + H+ + Anthranilate in the cytosol_0. Anthranilate synthase (EC 4.1.3.27), encoded by RL_RS18130. TrpE identified in bacteroid proteome; gene essential for growth on minimal media according to Wheatley et al. 2017
- Anthranilate + PRPP → PPi + N-5-phosphoribosyl-anthranilate in the cytosol_0. Anthranilate phosphoribosyltransferase (EC 2.4.2.18), encoded by RL_RS12845. TrpD identified in bacteroid proteome; gene essential for growth on minimal media according to Wheatley et al. 2017
- N-5-phosphoribosyl-anthranilate ⇌ 1-(2-carboxyphenylamino)-1-deoxyribulose 5-phosphate in the cytosol_0. Phosphoribosylanthranilate isomerase (EC 5.3.1.24), encoded by RL_RS00100. Insertions cause growth defects on minimal media according to Wheatley et al. 2017
- H+ + 1-(2-carboxyphenylamino)-1-deoxyribulose 5-phosphate → H2O + CO2 + Indoleglycerol phosphate in the cytosol_0. Indole-3-glycerol phosphate synthase (EC 4.1.1.48), encoded by RL_RS12850. trpC essential for growth on minimal media according to Wheatley et al. 2017
- L-Serine + Indoleglycerol phosphate → H2O + L-Tryptophan + Glyceraldehyde3-phosphate in the cytosol_0. L-serine hydrolase (EC 4.2.1.20), encoded by RL_RS00105 and RL_RS00110. TrpB identified in bacteroid proteome; insertions in both genes cause growth defects on minimal media according to Wheatley et al. 2017
- Chorismate → Prephenate in the cytosol_0. Chorismate pyruvatemutase (EC 5.4.99.5), encoded by RL_RS23430. Protein detected in bacteroid proteome; insertions cause growth defects on minimal media according to Wheatley et al. 2017

Genes: RL_RS22370, RL_RS22365, RL_RS00750, RL_RS17735, RL_RS10875, RL_RS23045, RL_RS27700, RL_RS16075, RL_RS29230, RL_RS23840, RL_RS07695, RL_RS18130, RL_RS12845, RL_RS05235, RL_RS23430, RL_RS09685, RL_RS13905, RL_RS13870, RL_RS22450, RL_RS00015, RL_RS00105, RL_RS00110, RL_RS22445, RL_RS10845, RL_RS00575, RL_RS04925, RL_RS12850, RL_RS00100